Drug metabolism in Homo sapiens (part 1 of 2)
Subsystem of LIHC (SysBioChalmers/EnzymeConstrained_humanModels), a genome-scale metabolic model of Homo sapiens. It holds 239 reactions and 61 genes.

1. uptake of 3-alpha-5-beta-dihydroxy pravastatin by hepatocytes (35DHPVSthc)
   HCO3- [cytosol] + 3'-alpha,5'beta-dihydroxy-pravastatin / 3'-alpha5'beta6'beta-trihydroxy pravastatin [extracellular] ⇌ HCO3- [extracellular] + 3'-alpha,5'beta-dihydroxy-pravastatin / 3'-alpha5'beta6'beta-trihydroxy pravastatin [cytosol]
   Genes: SLCO1B1 or SLCO2B1
   Evidence: PMID 17177112

2. uptake of 2-hydroxy-atorvastatin-acid into hepatocytes (2HATVACIDthc)
   HCO3- [cytosol] + 2-hydroxy-atorvastatin-acid / ortho-hydroxy-atorvastatin acid [extracellular] ⇌ HCO3- [extracellular] + 2-hydroxy-atorvastatin-acid / ortho-hydroxy-atorvastatin acid [cytosol]
   Genes: SLCO1B1 or SLCO2B1
   Evidence: PMID 21942630

3. efflux of 2-hydroxy-atorvastatin-acid into bile (2HATVACIDteb)
   ATP [cytosol] + H2O [cytosol] + 2-hydroxy-atorvastatin-acid / ortho-hydroxy-atorvastatin acid [cytosol] → ADP [cytosol] + H+ [cytosol] + Pi [cytosol] + 2-hydroxy-atorvastatin-acid / ortho-hydroxy-atorvastatin acid [extracellular]
   Genes: ABCC2 or ABCB1
   Evidence: PMID 17470524, 16258024

4. uptake of 2-hydroxy-atorvastatin-lactone into hepatocytes (2HATVLACthc)
   HCO3- [cytosol] + 2-hydroxy-atorvastatin-lactone / ortho-hydroxy-atorvastatin lactone [extracellular] ⇌ HCO3- [extracellular] + 2-hydroxy-atorvastatin-lactone / ortho-hydroxy-atorvastatin lactone [cytosol]
   Genes: SLCO1B1 or SLCO2B1
   Evidence: PMID 21942630

5. conversion of 2-hydroxy-atorvastatin-lactone to its acid form in hepatocytes (2HATVACIDhc), EC 3.1.1.2
   H2O + 2-hydroxy-atorvastatin-lactone / ortho-hydroxy-atorvastatin lactone → H+ + 2-hydroxy-atorvastatin-acid / ortho-hydroxy-atorvastatin acid  (cytosol)
   Genes: PON3
   Evidence: PMID 11038166, 14531725, 11950779

6. efflux of 2-hydroxy-atorvastatin-lactone into bile (2HATVLACteb)
   ATP [cytosol] + H2O [cytosol] + 2-hydroxy-atorvastatin-lactone / ortho-hydroxy-atorvastatin lactone [cytosol] → ADP [cytosol] + H+ [cytosol] + Pi [cytosol] + 2-hydroxy-atorvastatin-lactone / ortho-hydroxy-atorvastatin lactone [extracellular]
   Genes: ABCC2 or ABCB1
   Evidence: PMID 17470524, 16258024

7. uptake of 3-hydroxy pravastatin by hepatocytes (3HPVSthc)
   HCO3- [cytosol] + 3'-S-hydroxy-pravastatin [extracellular] ⇌ HCO3- [extracellular] + 3'-S-hydroxy-pravastatin [cytosol]
   Genes: SLCO1B1 or SLCO2B1
   Evidence: PMID 17177112

8. efflux of 3-S-hydroxy-pravastatin into bile (3HPVSteb)
   ATP [cytosol] + H2O [cytosol] + 3'-S-hydroxy-pravastatin [cytosol] → ADP [cytosol] + H+ [cytosol] + Pi [cytosol] + 3'-S-hydroxy-pravastatin [extracellular]
   Genes: ABCC2 or ABCB11 or ABCG2 or ENSG00000276582
   Evidence: PMID 16714062, 17177112

9. 3HPVSCOAhc
   ATP + CoA + 3'-S-hydroxy-pravastatin → AMP + PPi + 3'-S-hydroxy-pravastatin-CoA  (cytosol)

10. 3HPVSCOAitm
   3'-S-hydroxy-pravastatin-CoA [mitochondria] ⇌ 3'-S-hydroxy-pravastatin-CoA [cytosol]

11. 3HPVSCOAitx
   3'-S-hydroxy-pravastatin-CoA [cytosol] ⇌ 3'-S-hydroxy-pravastatin-CoA [peroxisome]

12. beta oxidation of 3-S-hydroxy-pravastatin-CoA to tetranor-CoA in hepatocytes, peroxisomes (3HPVSTETCOAhcx), EC 1.3.3.6, 4.2.1.17, 1.1.1.35, 2.3.1.16
   2 CoA + 2 H2O + 2 NAD+ + O2 + 3'-S-hydroxy-pravastatin-CoA → 2 acetyl-CoA + 2 H+ + 2 H2O2 + 2 NADH + 3'-S-hydroxy-pravastatin-tetranor-CoA  (peroxisome)
   Genes: ACAA1 or EHHADH or HSD17B4 or ACOX1
   Evidence: PMID 1680649

13. uptake of 3-alpha-iso-pravastatin by hepatocytes (3ISPVSthc)
   HCO3- [cytosol] + 3-alpha-iso-pravastatin [extracellular] ⇌ HCO3- [extracellular] + 3-alpha-iso-pravastatin [cytosol]
   Genes: SLCO1B1 or SLCO2B1
   Evidence: PMID 17177112

14. efflux of 3-alpha-iso-pravastatin into bile (3ISPVSteb)
   ATP [cytosol] + H2O [cytosol] + 3-alpha-iso-pravastatin [cytosol] → ADP [cytosol] + H+ [cytosol] + Pi [cytosol] + 3-alpha-iso-pravastatin [extracellular]
   Genes: ABCC2 or ABCB11 or ABCG2 or ENSG00000276582
   Evidence: PMID 16714062, 17177112

15. 3ISPVSitr
   3-alpha-iso-pravastatin [endoplasmic reticulum] ⇌ 3-alpha-iso-pravastatin [cytosol]

16. uptake of 4-hydroxy-atorvastatin-acid into hepatocytes (4HATVACIDthc)
   HCO3- [cytosol] + 4-hydroxy-atorvastatin-acid / para-hydroxy-atorvastatin acid [extracellular] ⇌ HCO3- [extracellular] + 4-hydroxy-atorvastatin-acid / para-hydroxy-atorvastatin acid [cytosol]
   Genes: SLCO1B1 or SLCO2B1
   Evidence: PMID 21942630

17. efflux of 4-hydroxy-atorvastatin-acid into bile (4HATVACIDteb)
   ATP [cytosol] + H2O [cytosol] + 4-hydroxy-atorvastatin-acid / para-hydroxy-atorvastatin acid [cytosol] → ADP [cytosol] + H+ [cytosol] + Pi [cytosol] + 4-hydroxy-atorvastatin-acid / para-hydroxy-atorvastatin acid [extracellular]
   Genes: ABCC2 or ABCB1
   Evidence: PMID 17470524, 16258024

18. uptake of 4-hydroxy-atorvastatin-lactone into hepatocytes (4HATVLACthc)
   HCO3- [cytosol] + 4-hydroxy-atorvastatin-lactone / para-hydroxy-atorvastatin lactone [extracellular] ⇌ HCO3- [extracellular] + 4-hydroxy-atorvastatin-lactone / para-hydroxy-atorvastatin lactone [cytosol]
   Genes: SLCO1B1 or SLCO2B1
   Evidence: PMID 21942630

19. conversion of 4-hydroxy-atorvastatin-lactone to its acid form in hepatocytes (4HATVACIDhc), EC 3.1.1.2
   H2O + 4-hydroxy-atorvastatin-lactone / para-hydroxy-atorvastatin lactone → H+ + 4-hydroxy-atorvastatin-acid / para-hydroxy-atorvastatin acid  (cytosol)
   Genes: PON3
   Evidence: PMID 11038166, 14531725, 11950779

20. efflux of 4-hydroxy-atorvastatin-lactone into bile (4HATVLACteb)
   ATP [cytosol] + H2O [cytosol] + 4-hydroxy-atorvastatin-lactone / para-hydroxy-atorvastatin lactone [cytosol] → ADP [cytosol] + H+ [cytosol] + Pi [cytosol] + 4-hydroxy-atorvastatin-lactone / para-hydroxy-atorvastatin lactone [extracellular]
   Genes: ABCC2 or ABCB1
   Evidence: PMID 17470524, 16258024

21. 4HATVLACitr
   4-hydroxy-atorvastatin-lactone / para-hydroxy-atorvastatin lactone [endoplasmic reticulum] ⇌ 4-hydroxy-atorvastatin-lactone / para-hydroxy-atorvastatin lactone [cytosol]

22. uptake of 6-epi-pravastatin by hepatocytes (6EPVSthc)
   HCO3- [cytosol] + 6-epipravastatin [extracellular] ⇌ HCO3- [extracellular] + 6-epipravastatin [cytosol]
   Genes: SLCO1B1 or SLCO2B1
   Evidence: PMID 17177112

23. efflux of 6-epipravastatin into bile (6EPSteb)
   ATP [cytosol] + H2O [cytosol] + 6-epipravastatin [cytosol] → ADP [cytosol] + H+ [cytosol] + Pi [cytosol] + 6-epipravastatin [extracellular]
   Genes: ABCC2 or ABCB11 or ABCG2 or ENSG00000276582
   Evidence: PMID 16714062, 17177112

24. uptake of atorvastatin by enterocytes (ATVACIDOATPtu)
   HCO3- [cytosol] + atorvastatin-acid [extracellular] ⇌ HCO3- [extracellular] + atorvastatin-acid [cytosol]
   Genes: SLCO2B1
   Evidence: PMID 21710988

25. uptake of atorvastatin by enterocytes by MCT1 (ATVACIDMCTtu)
   H+ [extracellular] + atorvastatin-acid [extracellular] ⇌ H+ [cytosol] + atorvastatin-acid [cytosol]
   Genes: SLC16A1 or ENSG00000281917
   Evidence: PMID 10751037, 14695265, 9639576

26. efflux of atorvastatin acid by P-gp from the enterocytes into lumen (ATVACIDtu), EC 3.6.3.44
   ATP [cytosol] + H2O [cytosol] + atorvastatin-acid [cytosol] → ADP [cytosol] + H+ [cytosol] + Pi [cytosol] + atorvastatin-acid [extracellular]
   Genes: ABCB1
   Evidence: PMID 10751037, 15616150

27. ATVACIDitr
   atorvastatin-acid [cytosol] ⇌ atorvastatin-acid [endoplasmic reticulum]

28. oxidation of atorvastatin acid to 2-hydroxy-atorvastatin-acid in hepatocytes (2HATVACIDOXDhc), EC 1.14.13.-, 1.14.14.1
   H+ + NADPH + O2 + atorvastatin-acid → H2O + NADP+ + 2-hydroxy-atorvastatin-acid / ortho-hydroxy-atorvastatin acid  (endoplasmic reticulum)
   Genes: CYP3A5 or CYP2C8 or CYP3A4
   Evidence: PMID 14531725, 9804052, 12036392, 15998357, 16388406, 18720283

29. glucuronidation of 2-hydroxy-atorvastatin-acid in hepatocytes (2HATVACIDGLUChr), EC 2.4.1.17
   UDP-glucuronate + 2-hydroxy-atorvastatin-acid / ortho-hydroxy-atorvastatin acid → UDP + 2-hydroxy-atorvastatin-acyl-glucuronide  (endoplasmic reticulum)
   Genes: UGT1A3 or UGT1A4
   Evidence: PMID 17470524, 16258024

30. 2HATVACIDGLUCitr
   2-hydroxy-atorvastatin-acyl-glucuronide [endoplasmic reticulum] ⇌ 2-hydroxy-atorvastatin-acyl-glucuronide [cytosol]

31. efflux of 2-hydroxy-atorvastatin-acyl-glucuronide into bile (2HATVACIDGLUCteb)
   ATP [cytosol] + H2O [cytosol] + 2-hydroxy-atorvastatin-acyl-glucuronide [cytosol] → ADP [cytosol] + H+ [cytosol] + Pi [cytosol] + 2-hydroxy-atorvastatin-acyl-glucuronide [extracellular]
   Genes: ABCC2 or ABCB1
   Evidence: PMID 17470524, 16258024

32. oxidation of atorvastatin acid to 4-hydroxy-atorvastatin-acid in hepatocytes (4HATVACIDOXDhc), EC 1.14.13.-, 1.14.14.1
   H+ + NADPH + O2 + atorvastatin-acid → H2O + NADP+ + 4-hydroxy-atorvastatin-acid / para-hydroxy-atorvastatin acid  (endoplasmic reticulum)
   Genes: CYP3A5 or CYP2C8 or CYP3A4
   Evidence: PMID 14531725, 9804052, 12036392, 15998357, 16388406, 18720283

33. glucuronidation of atorvastatin to atorvastatin acyl glucuronide (G2) in hepatocytes (ATVACYLGLUChc), EC 2.4.1.17
   UDP-glucuronate + atorvastatin-acid → UDP + atorvastatin-acyl-glucuronide / G2  (endoplasmic reticulum)
   Genes: UGT2B7 or UGT1A1 or ENSG00000242366 or UGT1A3 or UGT1A4
   Evidence: PMID 17470524

34. glucuronidation of atorvastatin to atorvastatin ether glucuronide (G1) in hepatocytes (ATVETHGLUChc), EC 2.4.1.17
   2 UDP-glucuronate + atorvastatin-acid → 2 H+ + 2 UDP + atorvastatin-ether-glucuronide -G1  (endoplasmic reticulum)
   Genes: UGT1A9 or UGT1A3 or UGT1A4
   Evidence: PMID 17470524

35. uptake of atorvastatin-lactone into hepatocytes (ATVLACThc)
   HCO3- [cytosol] + atorvastatin-lactone [extracellular] ⇌ HCO3- [extracellular] + atorvastatin-lactone [cytosol]
   Genes: SLCO1B1 or SLCO2B1
   Evidence: PMID 21942630

36. conversion of lactone to acid form of atorvastatin in hepatocytes (ATVACIDhc), EC 3.1.1.2
   H2O + atorvastatin-lactone → H+ + atorvastatin-acid  (cytosol)
   Genes: PON3
   Evidence: PMID 11038166, 14531725, 11950779

37. efflux of atorvastatin lactone by P-gp from the enterocytes into lumen (ATVLACtu), EC 3.6.3.44
   ATP [cytosol] + H2O [cytosol] + atorvastatin-lactone [cytosol] → ADP [cytosol] + H+ [cytosol] + Pi [cytosol] + atorvastatin-lactone [extracellular]
   Genes: ABCB1
   Evidence: PMID 15616150

38. ATVLACitr
   atorvastatin-lactone [cytosol] ⇌ atorvastatin-lactone [endoplasmic reticulum]

39. oxidation of atorvastatin lactone to 2-hydroxy-atorvastatin-lactone in hepatocytes (2HATVLACOXDhc), EC 1.14.13.-, 1.14.14.1
   H+ + NADPH + O2 + atorvastatin-lactone → H2O + NADP+ + 2-hydroxy-atorvastatin-lactone / ortho-hydroxy-atorvastatin lactone  (endoplasmic reticulum)
   Genes: CYP3A5 or CYP3A4
   Evidence: PMID 14531725, 9804052, 12036392, 15998357, 16388406, 18720283

40. glucuronidation of 2-hydroxy-atorvastatin-lactone in hepatocytes (2HATVLACGLUChr), EC 2.4.1.17
   UDP-glucuronate + 2-hydroxy-atorvastatin-lactone / ortho-hydroxy-atorvastatin lactone → H+ + UDP + 2-hydroxy-atorvastatin-lactone-glucuronide  (endoplasmic reticulum)
   Genes: UGT1A3 or UGT1A4
   Evidence: PMID 17470524, 16258024

41. 2HATVLACGLUCitr
   2-hydroxy-atorvastatin-lactone-glucuronide [endoplasmic reticulum] ⇌ 2-hydroxy-atorvastatin-lactone-glucuronide [cytosol]

42. efflux of 2-hydroxy-atorvastatin-lactone-glucuronide into bile (2HATVLACGLUCteb)
   ATP [cytosol] + H2O [cytosol] + 2-hydroxy-atorvastatin-lactone-glucuronide [cytosol] → ADP [cytosol] + H+ [cytosol] + Pi [cytosol] + 2-hydroxy-atorvastatin-lactone-glucuronide [extracellular]
   Genes: ABCC2 or ABCB1
   Evidence: PMID 17470524, 16258024

43. oxidation of atorvastatin lactone to 4-hydroxy-atorvastatin-lactone in hepatocytes (4HATVLACOXDhc), EC 1.14.13.-, 1.14.14.1
   H+ + NADPH + O2 + atorvastatin-lactone → H2O + NADP+ + 4-hydroxy-atorvastatin-lactone / para-hydroxy-atorvastatin lactone  (endoplasmic reticulum)
   Genes: CYP3A5 or CYP3A4
   Evidence: PMID 14531725, 9804052, 12036392, 15998357, 16388406, 18720283

44. glucuronidation of atorvastatin lactone to atorvastain lactone ether glucuronide (G3) in hepatocytes (ATVLACGLCURhc), EC 2.4.1.17
   UDP-glucuronate + atorvastatin-lactone → H+ + UDP + atorvastatin-lactone-ether-glucuronide / G3  (endoplasmic reticulum)
   Genes: UGT2B7 or UGT1A1 or ENSG00000242366 or UGT1A3 or UGT1A4
   Evidence: PMID 17470524

45. cerivastatin uptake by hepatocytes (CRVSthc)
   HCO3- [cytosol] + cerivastatin [extracellular] ⇌ HCO3- [extracellular] + cerivastatin [cytosol]
   Genes: SLCO1B1
   Evidence: PMID 20516252

46. efflux of cerivastatin by P-gp or BCRP from the enterocytes into lumen (CRVSATPtu), EC 3.6.3.44
   ATP [cytosol] + H2O [cytosol] + cerivastatin [cytosol] → ADP [cytosol] + H+ [cytosol] + Pi [cytosol] + cerivastatin [extracellular]
   Genes: ABCB1 or ABCG2
   Evidence: PMID 20103563

47. CRVSitr
   cerivastatin [cytosol] ⇌ cerivastatin [endoplasmic reticulum]

48. demethylation of cerivastatin to M1 in hepatocytes (CRVSM1hc), EC 1.14.14.1, 1.14.13.-
   2 H+ + NADPH + O2 + SAH + cerivastatin → H2O2 + NADP+ + SAM + cerivastatin-M1  (endoplasmic reticulum)
   Genes: CYP2C8 or CYP3A4
   Evidence: PMID 12433802, 9172950, 10976657, 20739906, 9804052, 11129127

49. hydroxylation of cerivastatin-M1 to M24 in hepatocytes (CRVS1M24hc), EC 1.14.14.1, 1.14.13.-
   H+ + NADPH + O2 + cerivastatin-M1 → H2O + NADP+ + cerivastatin-M24  (endoplasmic reticulum)
   Genes: CYP2C8 or CYP3A4
   Evidence: PMID 10976657, 12433802, 9172950, 20739906, 9804052, 11129127

50. glucuronidation of cerivastatin-M1 (CVM1GLUChc), EC 2.4.1.17
   UDP-glucuronate + cerivastatin-M1 → H+ + UDP + cerivastatin-M1-glucuronide  (endoplasmic reticulum)
   Genes: UGT1A1 or UGT1A3
   Evidence: PMID 9172950, 11950779, 15801541

51. beta-glucuronidase of cerivastatin-M1-glucuronide to M1 form (CRVSM1hr), EC 3.2.1.31
   H2O + cerivastatin-M1-glucuronide → glucuronate + cerivastatin-M1  (endoplasmic reticulum)
   Genes: GUSB
   Evidence: PMID 9172950, 11950779, 15801541

52. hydroxylation of cerivastatin to M23 in hepatocytes (CRVSM23hc), EC 1.14.14.1
   H+ + NADPH + O2 + cerivastatin → H2O + NADP+ + cerivastatin-M23  (endoplasmic reticulum)
   Genes: CYP2C8
   Evidence: PMID 12433802, 9172950, 10976657, 20739906, 9804052, 11129127

53. demethylation of cerivastatin-M23 to M24 in hepatocytes (CRVS23M24hc), EC 1.14.14.1, 1.14.13.-
   2 H+ + NADPH + O2 + SAH + cerivastatin-M23 → H2O2 + NADP+ + SAM + cerivastatin-M24  (endoplasmic reticulum)
   Genes: CYP2C8 or CYP3A4
   Evidence: PMID 10976657, 12433802, 9172950, 20739906, 9804052, 11129127

54. glucuronidation of cerivastatin-M23 (CVM23GLUChc), EC 2.4.1.17
   UDP-glucuronate + cerivastatin-M23 → H+ + UDP + cerivastatin-M23-glucuronide  (endoplasmic reticulum)
   Genes: UGT1A1 or UGT1A3
   Evidence: PMID 9172950, 11950779, 15801541

55. beta-glucuronidase of cerivastatin-M23-glucuronide to M23 form (CRVSM23hr), EC 3.2.1.31
   H2O + cerivastatin-M23-glucuronide → glucuronate + cerivastatin-M23  (endoplasmic reticulum)
   Genes: GUSB
   Evidence: PMID 9172950, 11950779, 15801541

56. uptake of fluvastatin by enterocytes (FVStu)
   HCO3- [cytosol] + fluvastatin [extracellular] ⇌ HCO3- [extracellular] + fluvastatin [cytosol]
   Genes: SLCO2B1

57. FVSitx
   fluvastatin [cytosol] ⇌ fluvastatin [peroxisome]

58. formation of deoxy-fluvastatin-dinor (DEOXFVShc), EC 1.3.3.6, 4.2.1.17, 1.1.1.35, 2.3.1.16
   CoA + H2O + NAD+ + fluvastatin → acetyl-CoA + H+ + H2O2 + NADH + deoxy-fluvastatin-dinor  (peroxisome)
   Genes: ACAA1 or EHHADH or HSD17B4 or ACOX1
   Evidence: PMID 9804052, 8104114

59. FVSCOAhc
   ATP + CoA + fluvastatin → AMP + PPi + fluvastatin-CoA form  (cytosol)

60. FVSCOAitx
   fluvastatin-CoA form [cytosol] ⇌ fluvastatin-CoA form [peroxisome]

61. beta oxidation (4 cycles) & CYP oxidation of fluvastatin-CoA to des-isoproylpropionic-acid-fluvastatin-CoA in hepatocytes (PROFVSCOAhc), EC 1.3.3.6, 4.2.1.17, 1.1.1.35, 2.3.1.16, 1.14.13.-
   4 CoA + 4 NAD+ + NADPH + 2 O2 + fluvastatin-CoA form → 4 acetyl-CoA + 4 H+ + 2 H2O + 2 H2O2 + 4 NADH + NADP+ + des-isoproylpropionic-acid-fluvastatin-CoA  (peroxisome)
   Genes: ACAA1 or EHHADH or HSD17B4 or CYP2C9 or ACOX1
   Evidence: PMID 9804052, 8104114

62. FVSitr
   fluvastatin [cytosol] ⇌ fluvastatin [endoplasmic reticulum]

63. oxidation of fluvastatin to 5-hydroxy-fluvastatin in hepatocytes (5OHFVShc), EC 1.14.13.-, 1.14.14.1
   H+ + NADPH + O2 + fluvastatin → H2O + NADP+ + 5-hydroxy-fluvastatin  (endoplasmic reticulum)
   Genes: CYP2D6 or CYP2C9 or CYP2C8 or CYP3A4 or ENSG00000272532 or ENSG00000275211 or ENSG00000280905 or ENSG00000282966 or ENSG00000283284
   Evidence: PMID 10064574, 11368292, 8104114, 9804052

64. oxidation of fluvastatin to 6-hydroxy-fluvastatin in hepatocytes (6OHFVShc), EC 1.14.13.-
   H+ + NADPH + O2 + fluvastatin → H2O + NADP+ + 6-hydroxy-fluvastatin  (endoplasmic reticulum)
   Genes: CYP2C9
   Evidence: PMID 10064574, 11368292, 8104114, 9804052

65. oxidation of fluvastatin to N-desisopropyl-fluvastatin in hepatocytes (DESFVShc), EC 1.14.13.-
   4 H+ + NADPH + O2 + 3 SAH + fluvastatin → H2O2 + NADP+ + 3 SAM + N-desisopropyl-fluvastatin  (endoplasmic reticulum)
   Genes: CYP2C9
   Evidence: PMID 10064574, 11368292, 8104114, 9804052

66. uptake of pitavastatin by enterocytes (PTVSTtu)
   HCO3- [cytosol] + pitavastatin [extracellular] ⇌ HCO3- [extracellular] + pitavastatin [cytosol]
   Genes: SLCO1A2 or SLCO2B1

67. uptake of pravastatin by enterocytes (PVSOATPtu)
   HCO3- [cytosol] + pravastatin [extracellular] ⇌ HCO3- [extracellular] + pravastatin [cytosol]
   Genes: SLCO2B1
   Evidence: PMID 12724351

68. uptake of rosuvastatin by enterocytes (RSVtu)
   HCO3- [cytosol] + rosuvastatin [extracellular] ⇌ HCO3- [extracellular] + rosuvastatin [cytosol]
   Genes: SLCO1A2 or SLCO2B1

69. uptake of simvastatin by hepatocytes (SMVthep)
   HCO3- [cytosol] + simvastatin lactone form [extracellular] ⇌ HCO3- [extracellular] + simvastatin lactone form [cytosol]
   Genes: SLCO1B1
   Evidence: PMID 21245207, 19785645, 21942630, 21436344

70. efflux of simvastatin by P-gp from the enterocytes into lumen (SMVtu), EC 3.6.3.44
   ATP [cytosol] + H2O [cytosol] + simvastatin lactone form [cytosol] → ADP [cytosol] + H+ [cytosol] + Pi [cytosol] + simvastatin lactone form [extracellular]
   Genes: ABCB1
   Evidence: PMID 15616150

71. conversion of simvastatin pro-drug to active form (SMVHYDROhep), EC 3.1.1.2
   H2O + simvastatin lactone form → H+ + simvastatin dihydroxy acid form  (cytosol)
   Genes: PON3
   Evidence: PMID 1976071, 9321523, 1971563, 11950779

72. efflux of simvastatin dihydroxy acid form into bile (SMVACIDATPteb)
   ATP [cytosol] + H2O [cytosol] + simvastatin dihydroxy acid form [cytosol] → ADP [cytosol] + H+ [cytosol] + Pi [cytosol] + simvastatin dihydroxy acid form [extracellular]
   Genes: ABCB1
   Evidence: PMID 19482594, 16321621, 15497697

73. SMVitr
   simvastatin lactone form [cytosol] ⇌ simvastatin lactone form [endoplasmic reticulum]

74. formation of 3,5-dihydrodoil simvastatin (35DSMVhep), EC 1.14.13.-, 1.14.14.1
   H+ + NADPH + O2 + simvastatin lactone form → H2O + NADP+ + 3',5'-dihydrodiol-simvastatin-lactone form  (endoplasmic reticulum)
   Genes: CYP2D6 or CYP3A5 or CYP2C8 or CYP3A4 or ENSG00000272532 or ENSG00000275211 or ENSG00000280905 or ENSG00000282966 or ENSG00000283284
   Evidence: PMID 9321523

75. oxidation of simvastatin to 6-beta-hydroxy simvastatin (6HSMVhep), EC 1.14.13.-, 1.14.14.1
   H+ + NADPH + O2 + simvastatin lactone form → H2O + NADP+ + 6'-beta-hydroxy simvastatin lactone  (endoplasmic reticulum)
   Genes: CYP2D6 or CYP3A5 or CYP2C8 or CYP3A4 or ENSG00000272532 or ENSG00000275211 or ENSG00000280905 or ENSG00000282966 or ENSG00000283284
   Evidence: PMID 9321523, 9804052, 1976071, 1971563, 15998357, 9217719, 16388406

76. acid catalyzed rearrangement of 6-beta-hydroxy-simvastatin to 3-hydroxy simvastatin (3HSMVhep), EC 1.14.13.-, 1.14.14.1
   6'-beta-hydroxy simvastatin lactone → 3'-hydroxy-simvastatin-lactone form  (endoplasmic reticulum)
   Genes: CYP2D6 or CYP3A5 or CYP2C8 or CYP3A4 or ENSG00000272532 or ENSG00000275211 or ENSG00000280905 or ENSG00000282966 or ENSG00000283284
   Evidence: PMID 9321523, 9804052, 1976071, 1971563, 15998357, 9217719, 16388406

77. 3HSMVitr
   3'-hydroxy-simvastatin-lactone form [endoplasmic reticulum] ⇌ 3'-hydroxy-simvastatin-lactone form [cytosol]

78. conversion of 3-hydroxy simvastatin lactone to acid form (3HSMVACIDhep), EC 3.1.1.2
   H2O + 3'-hydroxy-simvastatin-lactone form → H+ + 3'-hydroxy-simvastatin-acid form  (cytosol)
   Genes: PON3
   Evidence: PMID 1976071, 9321523

79. 6HSMVitr
   6'-beta-hydroxy simvastatin lactone [endoplasmic reticulum] ⇌ 6'-beta-hydroxy simvastatin lactone [cytosol]

80. conversion of 6-beta-hydroxy simvastatin lactone to acid form (6HSMVACIDhep), EC 3.1.1.2
   H2O + 6'-beta-hydroxy simvastatin lactone → H+ + 6'-beta-hydroxy simvastatin acid  (cytosol)
   Genes: PON3
   Evidence: PMID 1976071, 9321523

81. oxidation of simvastatin to 6-exomethylene lactone form (6MSMVhep), EC 1.14.13.-, 1.14.14.1
   H+ + NADPH + O2 + simvastatin lactone form → 2 H2O + NADP+ + 6'-exomethylene-simvastatin-lactone form  (endoplasmic reticulum)
   Genes: CYP2D6 or CYP3A5 or CYP2C8 or CYP3A4 or ENSG00000272532 or ENSG00000275211 or ENSG00000280905 or ENSG00000282966 or ENSG00000283284
   Evidence: PMID 9321523, 9804052, 1976071, 1971563, 15998357, 9217719, 16388406

82. oxidation of 6-exomethylene simvastatin to 6-beta-hydroxy carboxy simvastatin lactone form (6CSMVhep), EC 1.14.13.-, 1.14.14.1
   NADPH + 2 O2 + 6'-exomethylene-simvastatin-lactone form → H2O2 + NADP+ + 6'-beta-carboxy-simvastatin-lactone form  (endoplasmic reticulum)
   Genes: CYP2D6 or CYP3A5 or CYP2C8 or CYP3A4 or ENSG00000272532 or ENSG00000275211 or ENSG00000280905 or ENSG00000282966 or ENSG00000283284
   Evidence: PMID 9321523, 9804052, 1976071, 1971563, 15998357, 9217719, 16388406

83. 6CSMVitr
   6'-beta-carboxy-simvastatin-lactone form [cytosol] ⇌ 6'-beta-carboxy-simvastatin-lactone form [endoplasmic reticulum]

84. oxidation of 6-exomethylene simvastatin to 6-beta-hydroxy methyl simvastatin (6HMSMVhep), EC 1.14.13.-, 1.14.14.1
   H+ + H2O + NADPH + O2 + 6'-exomethylene-simvastatin-lactone form → H2O2 + NADP+ + 6'-beta-hydroxy-methyl-simvastatin-lactone form  (endoplasmic reticulum)
   Genes: CYP2D6 or CYP3A5 or CYP2C8 or CYP3A4 or ENSG00000272532 or ENSG00000275211 or ENSG00000280905 or ENSG00000282966 or ENSG00000283284
   Evidence: PMID 9321523, 9804052, 1976071, 1971563, 15998357, 9217719, 16388406

85. 6HMSMVitr
   6'-beta-hydroxy-methyl-simvastatin-lactone form [cytosol] ⇌ 6'-beta-hydroxy-methyl-simvastatin-lactone form [endoplasmic reticulum]

86. efflux of rosuvastatin by BCRP from the enterocytes into lumen (RSVATPtu)
   ATP [cytosol] + H2O [cytosol] + rosuvastatin [cytosol] → ADP [cytosol] + H+ [cytosol] + Pi [cytosol] + rosuvastatin [extracellular]
   Genes: ABCG2
   Evidence: PMID 23140240

87. RSVitr
   rosuvastatin [cytosol] ⇌ rosuvastatin [endoplasmic reticulum]

88. demethylation of rosuvastatin in hepatocytes (NDERSVhc), EC 1.14.13.-
   H+ + NADPH + O2 + 2 SAH + rosuvastatin → H2O2 + NADP+ + 2 SAM + N-desmethyl-rosuvastatin  (endoplasmic reticulum)
   Genes: CYP2C9 or CYP2C19
   Evidence: PMID 14693307, 11256847, 22108655

89. NDERSVitr
   N-desmethyl-rosuvastatin [cytosol] ⇌ N-desmethyl-rosuvastatin [endoplasmic reticulum]

90. glucuronidation of rosuvastatin in hepatocytes (RSVGLUChc)
   2 UDP-glucuronate + rosuvastatin → 2 UDP + rosuvastatin-glucuronide  (endoplasmic reticulum)
   Evidence: PMID 14693307, 11256847, 22108655

91. spontaneous conversion to rosuvastatin-5S-lactone in hepatocytes (RSVLAChv)
   rosuvastatin-glucuronide → 2 glucuronate + rosuvastatin-5S-lactone  (endoplasmic reticulum)
   Evidence: PMID 14693307, 11256847, 22108655, 11950779, 15801541

92. RSVLACitr
   rosuvastatin-5S-lactone [cytosol] ⇌ rosuvastatin-5S-lactone [endoplasmic reticulum]

93. pravastatin efflux into lumen for excretion into feces (PVSATPtu)
   ATP [cytosol] + H2O [cytosol] + pravastatin [cytosol] → ADP [cytosol] + H+ [cytosol] + Pi [cytosol] + pravastatin [extracellular]
   Genes: ABCC2 or ABCG2
   Evidence: PMID 17177112

94. PVSitr
   pravastatin [cytosol] ⇌ pravastatin [endoplasmic reticulum]

95. conversion of pravastatin to 3-alpha-5-beta-dihydroxy pravastatin in entercoytes (35DHPVShc), EC 1.14.13.-
   H+ + 2 NADPH + 2 O2 + pravastatin → 2 H2O + 2 NADP+ + 3'-alpha,5'beta-dihydroxy-pravastatin / 3'-alpha5'beta6'beta-trihydroxy pravastatin  (endoplasmic reticulum)
   Genes: CYP3A4
   Evidence: PMID 9929499, 1680649, 9804052, 11192473

96. oxidation of pravastatin to 3-hydroxy pravastatin in hepatocytes (3HPVShc), EC 1.14.13.-, 1.14.13.30
   H+ + NADPH + O2 + pravastatin → H2O + NADP+ + 3'-S-hydroxy-pravastatin  (endoplasmic reticulum)
   Genes: CYP3A4 or CYP4F2 or CYP4F3
   Evidence: PMID 9929499, 1680649, 9804052, 11192473

97. oxidation of pravastatin to desacyl pravastatin in hepatocytes (DSPVShc), EC 1.14.13.-
   6 H+ + NADPH + 5 SAH + pravastatin → 2 H2O + NADP+ + 5 SAM + desacyl dehydro-pravastatin  (endoplasmic reticulum)
   Genes: CYP3A4
   Evidence: PMID 9929499, 1680649, 9804052, 11192474

98. DSPVSitr
   desacyl dehydro-pravastatin [endoplasmic reticulum] ⇌ desacyl dehydro-pravastatin [cytosol]

99. efflux of desacyl dehydro-pravastatin into bile (DSPVSteb)
   ATP [cytosol] + H2O [cytosol] + desacyl dehydro-pravastatin [cytosol] → ADP [cytosol] + H+ [cytosol] + Pi [cytosol] + desacyl dehydro-pravastatin [extracellular]
   Genes: ABCC2 or ABCB11 or ABCG2 or ENSG00000276582
   Evidence: PMID 16714062, 17177112

100. formation of triol metabolite of pravastatin in hepatocytes (TRIPVShc), EC 1.14.13.-
   2 H+ + 2 NADPH + 2 O2 + pravastatin → H2O2 + 2 NADP+ + triol metabolite of pravastatin  (endoplasmic reticulum)
   Genes: CYP3A4
   Evidence: PMID 9929499, 1680649, 9804052, 11192474

101. oxidation of triol metabolite to 3-keto-5,6,-dihydroxy-pravastatin in hepatocytes (56DHPVShc), EC 1.14.13.-
   H+ + NADPH + O2 + triol metabolite of pravastatin → 2 H2O + NADP+ + 3-keto-5,6,-dihydroxy-pravastatin  (endoplasmic reticulum)
   Genes: CYP3A4
   Evidence: PMID 9929499, 1680649, 9804052, 11192474

102. efflux of pitavastatin by BCRP from the enterocytes into lumen (PTVSTATPtu)
   ATP [cytosol] + H2O [cytosol] + pitavastatin [cytosol] → ADP [cytosol] + H+ [cytosol] + Pi [cytosol] + pitavastatin [extracellular]
   Genes: ABCG2
   Evidence: PMID 23140240

103. PTVSTitr
   pitavastatin [cytosol] ⇌ pitavastatin [endoplasmic reticulum]

104. glucuronidation of pitavastatin in hepatocytes (PTVSTGLUChc), EC 2.4.1.17
   2 UDP-glucuronate + pitavastatin → 2 UDP + pitavastatin-glucuronide  (endoplasmic reticulum)
   Genes: UGT1A6 or UGT2B7 or UGT1A1 or UGT1A3 or UGT1A4
   Evidence: PMID 12519692, 15801541, 11950779

105. spontaneous conversion of glucuronide to lactone form of pitavastatin in hepatocytes (PTVSTLAChc)
   pitavastatin-glucuronide → 2 glucuronate + pitavastatin-lactone  (endoplasmic reticulum)
   Evidence: PMID 12519692, 15801541, 11950779

106. hydrolysis of latone to free acid form of pitavastatin in hepatocytes (PTVSThc), EC 3.1.1.2
   2 H2O + pitavastatin-lactone → 2 H+ + pitavastatin  (endoplasmic reticulum)
   Genes: PON3
   Evidence: PMID 12519692, 15801541, 11950779

107. oxidation of pitavastatin to pitavastatin-M13 in hepatocytes (PTVSTM13hr), EC 1.14.13.-, 1.14.14.1
   H+ + NADPH + 2 O2 + pitavastatin → H2O2 + NADP+ + pitavastatin-M13  (endoplasmic reticulum)
   Genes: CYP2C9 or CYP2C8
   Evidence: PMID 12519692, 10077432

108. oxidation of pitavastatin to pitavastatin-M3 in hepatocytes (PTVSTM3hc), EC 1.14.13.-
   O2 + pitavastatin → 2 H2O + pitavastatin-M3  (endoplasmic reticulum)
   Genes: CYP3A4
   Evidence: PMID 12519692, 10077432

109. PTVSTM3itr
   pitavastatin-M3 [cytosol] ⇌ pitavastatin-M3 [endoplasmic reticulum]

110. beta oxidation of 3-S-hydroxy-pravastatin-CoA to tatranor-CoA derivative in hepatocytes, mitochondria (3HPVSTETCOAhcm), EC 1.3.99.-, 4.2.1.17, 1.1.1.211, 2.3.1.16
   2 CoA + 2 FAD + 2 H2O + 2 NAD+ + 3'-S-hydroxy-pravastatin-CoA → 2 acetyl-CoA + 2 FADH2 + 2 H+ + 2 NADH + O2 + 3'-S-hydroxy-pravastatin-tetranor-CoA  (mitochondria)
   Genes: ACADVL or HADHA or HADHB
   Evidence: PMID 1680649

111. efflux of 3-S-hydroxy-pravastatin-tetranor into bile (3HPVSTETteb)
   ATP [cytosol] + H2O [cytosol] + 3'-S-hydroxy-pravastatin-tetranor [cytosol] → ADP [cytosol] + H+ [cytosol] + Pi [cytosol] + 3'-S-hydroxy-pravastatin-tetranor [extracellular]
   Genes: ABCC2 or ABCB11 or ABCG2 or ENSG00000276582
   Evidence: PMID 16714062, 17177112

112. exit of 3-S-hydroxy-pravastatin-tetranor into hepatic vein (3HPVSTETtev)
   3'-S-hydroxy-pravastatin-tetranor [cytosol] ⇌ 3'-S-hydroxy-pravastatin-tetranor [extracellular]
   Evidence: PMID 1680649, 11192473, 9804052, 16714062, 18563955

113. formation of 3-methoxy-acetaminophen in hepatocytes (3MEACMPhc)
   SAM + 3-hydroxy-acetaminophen → H+ + SAH + 3-methoxy-acetaminophen  (cytosol)
   Evidence: PMID 6705983, 3936286, 12418493

114. 3MEACMPitr
   3-methoxy-acetaminophen [cytosol] ⇌ 3-methoxy-acetaminophen [endoplasmic reticulum]

115. glucuronidation of 3-methoxy-acetaminophen in hepatocytes (GLC3MEACPhr), EC 2.4.1.17
   SAH + UDP-glucuronate + 3-methoxy-acetaminophen → SAM + UDP + glucuronide-conjugate of 3-methoxy-acetaminophen  (endoplasmic reticulum)
   Genes: UGT1A6 or UGT1A9 or UGT1A1
   Evidence: PMID 1026559, 11215692